24hDMCAPerturbationInput (HigherPlantsModelling/Frontiers-in-Plant-Science): MalateShuttle
Organism: an organism or community that the file does not name
10 reactions.

- Malate + NAD <=> NADH + Oxaloacetate in the mitochondrion. Malate dehydrogenase  mitochondrial (EC 1.1.1.299, 1.1.1.37), no gene assigned.
- Malate + NAD <=> NADH + Oxaloacetate in the d. MDHc, no gene assigned.
- Malate + NAD <=> NADH + Oxaloacetate in the compartment p. MDHper, no gene assigned.
- NADH + Oxaloacetate <=> Malate + NAD in the cytosol. Malate dehydrogenase (EC 1.1.1.299, 1.1.1.37), no gene assigned.
- NADPH + Oxaloacetate => Malate + NADP in the cytosol. MDHy (EC 1.1.1.299, 1.1.1.82), no gene assigned.
- Malate + NAD <=> NADH + Oxaloacetate in the mitochondrion. Malate dehydrogenase  mitochondrial (EC 1.1.1.299, 1.1.1.37), no gene assigned.
- Malate + NAD <=> NADH + Oxaloacetate in the nucleus. MDHc_n, no gene assigned.
- Malate + NAD <=> NADH + Oxaloacetate in the compartment p. MDHper_n, no gene assigned.
- NADH + Oxaloacetate <=> Malate + NAD in the cytosol. Malate dehydrogenase (EC 1.1.1.299, 1.1.1.37), no gene assigned.
- NADPH + Oxaloacetate => Malate + NADP in the cytosol. MDHy (EC 1.1.1.299, 1.1.1.82), no gene assigned.